AGORA2 Staphylococcus epidermidis NIH05001, a genome-scale metabolic model of Staphylococcus epidermidis NIH05001: subsystems with one or two reactions

- 1-Hydroxy-2-naphthoate + 2 H+ + NADH + O2 → 1,2-Naphthalenediol + CO2 + H2O + NAD+ in the cytosol. Salicylate hydroxylase (EC 1.14.13.1), encoded by HMPREF9973_RS02995.
- H+ + NADH + O2 + Salicylic acid, o-Hydroxybenzoic acid → Catechol + CO2 + H2O + NAD+ in the cytosol. salicylate,NADH:oxygen oxidoreductase (1-hydroxylating, decarboxylating) (EC 1.14.13.1), encoded by HMPREF9973_RS02995.
Subsystem: Polycyclic aromatic hydrocarbon degradation

- 2-Hydroxymuconate ⇌ 4-Oxalocrotonate in the cytosol. 4-oxalocrotonate tautomerase (EC 5.3.2.6), encoded by HMPREF9973_RS04320.
- 2-Carboxy-2,5-dihydro-5-oxofuran-2-acetate + H+ → 5-Oxo-4,5-dihydrofuran-2-acetate + CO2 in the cytosol. 4-carboxymuconolactone decarboxylase (EC 4.1.1.44), encoded by trpC [WP_001831115.1].
Subsystem: Benzoate degradation

- ATP + Dimethylallyl diphosphate + H+ ⇌ Isopentenyladenosine-5-triphosphate + Diphosphate in the cytosol. 2-Isopentenyl-diphosphate:ATP delta2-isopentenyltransferase, encoded by HMPREF9973_RS01555 or WP_002457105.1.
- ADP + Dimethylallyl diphosphate + H+ ⇌ Isopnetenyladenosine-5-diphosphate + Diphosphate in the cytosol. 2-Isopentenyl-diphosphate:ADP delta2-isopentenyltransferase, encoded by HMPREF9973_RS01555 or WP_002457105.1.
Subsystem: Zeatin biosynthesis

- 2-Oxocarboxylate + D-arginine ⇌ 5-Guanidino-2-oxopentanoate + D-Amino acid + H+ in the cytosol. D-Arginine:2-oxoglutarate aminotransferase, encoded by dat [WP_001830829.1].
- 2-Oxocarboxylate + D-ornithinium(1+) ⇌ 5-amino-2-oxopentanoic acid + D-Amino acid + H+ in the cytosol. D-Ornithine:2-oxoglutarate aminotransferase, encoded by dat [WP_001830829.1].
Subsystem: D-Arginine and D-ornithine metabolism

- (Hydroxymethylphenyl)succinyl-CoA + NAD+ ⇌ Benzoylsuccinyl-CoA + H+ + NADH in the cytosol. (3S)-3-Hydroxyacyl-CoA:NAD+ oxidoreductase, encoded by EQW00_RS03020 [WP_002438397.1] or HMPREF9973_RS10260 or HMPREF9973_RS06720 or HMPREF9973_RS10705 or WP_002504231.1.
- 4-Methylmuconolactone ⇌ 3-Methylmuconolactone in the cytosol. 4-Carboxymethyl-4-methylbut-2-en-1,4-olide methylmutase, encoded by WP_001831735.1.
Subsystem: Toluene degradation

- 4-nitrophenyl phosphate(2-) + H2O → H+ + phosphate + 4-Hydroxynitrobenzene, p-Nitrophenol in the cytosol. 4-Nitrophenyl phosphate phosphohydrolase (EC 3.1.3.1, 3.1.3.2, 3.1.3.41), encoded by WP_002487895.1 or HMPREF9973_RS04545 or WP_002437984.1.
- Benzamide + H2O → benzoate + Ammonium in the cytosol. Acylamide aminohydrolase (EC 3.5.1.4), encoded by HMPREF9973_RS07315.
Subsystem: Aminobenzoate degradation

- Apigenin 7-O-beta-D-glucoside + UDP-apiose ⇌ Apigenin 7-O-[beta-D-apiosyl-(1->2)-beta-D-glucoside] + H+ + UDP in the cytosol. UDP-apiose:apigenin 7-O-beta-D-glucoside 2-O-beta-D-apiofuranosyltransferase, encoded by HMPREF9973_RS06135.
- H2O + Sucrose → D-Fructose + D-glucose in the cytosol. sucrose hydrolyzing enzyme (EC 3.2.1.26), encoded by EQW00_RS06725 [WP_002456500.1].
Subsystem: Plant polysaccharide degradation

- CMP-N-acetyl-beta-neuraminate(2-) + alpha-N-acetylneuraminosyl-(2->3)-beta-D-galactosyl-(1->4)-beta-D-glucosylceramide(1-) ⇌ CMP + GD3 + H+ in the cytosol. CMP-N-acetylneuraminate:alpha-N-acetylneuraminyl-2,3-beta-D-galactoside alpha-2,8-N-acetylneuraminyltransferase, encoded by HMPREF9973_RS09280.
- alpha-N-Acetylneuraminyl-2,3-beta-D-galactosyl-R + CMP-N-acetyl-beta-neuraminate(2-) ⇌ alpha-N-Acetylneuraminyl-2,8-alpha-N-acetylneuraminyl-2,3-beta-D- galactosyl-R + CMP + H+ in the cytosol. CMP-N-acetylneuraminate:alpha-N-acetylneuraminyl-2,3-beta-D-galactoside alpha-2,8-N-acetylneuraminyltransferase, encoded by HMPREF9973_RS09280.
Subsystem: N-glycan degradation

- 17-O-Acetylnorajmaline + NADP+ ⇌ 1,2-Dihydrovomilenine + 2 H+ + NADPH in the cytosol. 17-O-acetylnorajmaline:NADP+ oxidoreductase, encoded by WP_002438010.1.
Subsystem: Indole alkaloid biosynthesis

- Biuret + H2O ⇌ Allophanate + Ammonium in the cytosol. biuret amidohydrolase, encoded by def [WP_001831696.1] or HMPREF9973_RS11225 or HMPREF9973_RS05780.
- Biuret + H2O + H+ ⇌ CO2 + Ammonium + Urea in the cytosol. Biuret amidohydrolase, encoded by HMPREF9973_RS11225 or HMPREF9973_RS05780 or def [WP_001831696.1].
Subsystem: Atrazine degradation

- (3S)-Citryl-CoA ⇌ Acetyl-CoA + H+ + Oxaloacetate in the cytosol. (3S)-citryl-CoA oxaloacetate-lyase (acetyl-CoA-forming), encoded by HMPREF9973_RS04200 or WP_002468855.1.
- 2-Oxobutanoate + CO2 ⇌ H+ + Methyloxaloacetate in the cytosol. methyloxaloacetate carboxy-lyase (2-oxobutanoate-forming), encoded by HMPREF9973_RS01995 or mvaD [WP_001832151.1].
Subsystem: C5-branched dibasic acid metabolism

- 4 H+ [cytosol] + 0.5 O2 [cytosol] + Ubiquinol-8 [cytosol] → H2O [cytosol] + 4 H+ [extracellular space] + Ubiquinone-8 [cytosol]. Cytochrome Cbb3 oxidase (Ubiquinol) (EC 1.10.3.10), encoded by 979221.3.1808_12.peg or 979221.3.1809_11.peg or 979221.3.1810_9.peg or 979221.3.1811_10.peg.
- H2O + Diphosphate → H+ + 2 phosphate in the cytosol. Inorganic Diphosphatase (EC 3.6.1.1), encoded by HMPREF9973_RS12220 or EQW00_RS04710 [WP_001830428.1].
Subsystem: Oxidative phosphorylation

- 25(S)-trihydroxycoprostanoyl-CoA + NAD+ ⇌ 3a,7a-Dihydroxy-5b-24-oxocholestanoyl-CoA + H+ + NADH in the cytosol. 3alpha,7alpha,24-trihydroxy-5beta-cholestanoyl-CoA oxidoreductase (NAD), encoded by EQW00_RS03020 [WP_002438397.1] or HMPREF9973_RS10260 or HMPREF9973_RS06720 or HMPREF9973_RS10705 or WP_002504231.1.
Subsystem: Steroid metabolism

- 2,3-Dimethylmalate ⇌ Propionate + Pyruvate in the cytosol. 2,3-Dimethylmalate pyruvate-lyase, encoded by menB [WP_001831706.1].
- Methylitaconate ⇌ 2,3-Dimethylmaleate in the cytosol. Methylitaconate delta2-delta3-isomerase, encoded by WP_002485180.1.
Subsystem: Nicotine degradation

- L-Glutamyl-tRNA(Glu) + H+ + NADPH → L-Glutamate 1-semialdehyde + NADP+ + tRNA (Glu) in the cytosol. glutamyl-tRNA reductase (EC 1.2.1.70), encoded by HMPREF9973_RS07970 or WP_002456468.1.
- ATP + L-glutamate + tRNA (Glu) → AMP + L-Glutamyl-tRNA(Glu) + Diphosphate in the cytosol. Glutamyl-tRNA synthetase (EC 6.1.1.17), encoded by HMPREF9973_RS01660.
Subsystem: tRNA Charging

- H2O + NAD+ + trans-Citral ⇌ Geranic acid + 2 H+ + NADH in the cytosol. geranial:NAD+ oxidoreductase, encoded by EQW00_RS07295 [WP_001831123.1] or HMPREF9973_RS07545.
- 3-Hydroxy-5-methylhex-4-enoyl-CoA + NAD+ ⇌ 5-Methyl-3-oxo-4-hexenoyl-CoA + H+ + NADH in the cytosol. 3-hydroxy-5-methylhex-4-enoyl-CoA:NAD+ oxidoreductase, encoded by WP_002504231.1 or HMPREF9973_RS10705 or HMPREF9973_RS06720 or HMPREF9973_RS10260 or EQW00_RS03020 [WP_002438397.1].
Subsystem: Geraniol degradation

- 5(S)-HPETE(1-) + 2 Reduced glutathione → 5(S)-HETE + Oxidized glutathione + H2O in the cytosol. Glutathione Peroxidase (EC 1.11.1.9), encoded by WP_002438004.1 or EQW00_RS07720 [WP_002456556.1].
Subsystem: Arachidonic acid metabolism

- H+ + NADPH + O2 + (24S)-24-hydroxycholesterol → H2O + NADP+ + (24S)-7alpha,24-dihydroxycholesterol in the cytosol. 24-Hydroxycholesterol 7Alpha-Hydroxylase (EC 1.14.13.99), encoded by HMPREF9973_RS01815.
- NAD+ + 5beta-cholestane-3alpha,7alpha,26-triol ⇌ H+ + NADH + 3alpha,7alpha-dihydroxy-5beta-cholestan-26-al in the cytosol. Alcohol Dehydrogenase Bile Acid Biosynthesis, encoded by HMPREF9973_RS05615 or WP_000857159.1 or HMPREF9973_RS11915 or WP_002484496.1 or HMPREF9973_RS07740.
Subsystem: Bile acid synthesis

- Protein C-Terminal S-Farnesyl-L-Cysteine + S-Adenosyl-L-methionine → Protein C-Terminal S-Farnesyl-L-Cysteine Methyl Ester + S-Adenosyl-L-homocysteine + H+ in the cytosol. S-Adenosyl-L-Methionine:Protein-C-Terminal-S-Farnesyl-L-Cysteine O-Methyltransferase (EC 2.1.1.100), encoded by EQW00_RS06195 [WP_001830827.1].
Subsystem: Ubiquinone synthesis

- H2O + Isochorismate → 2,3-Dihydro-2,3-dihydroxybenzoate + Pyruvate in the cytosol. isochorismatase (EC 3.3.2.1), encoded by WP_001830406.1.
Subsystem: Biosynthesis of siderophore group nonribosomal peptides

- CTP + 3-Deoxy-D-manno-2-octulosonate → CMP-3-deoxy-D-manno-octulosonate + Diphosphate in the cytosol. 3-deoxy-manno-octulosonate cytidylyltransferase (EC 2.7.7.38), encoded by EQW00_RS07940 [WP_001829499.1] or HMPREF9973_RS11450.
Subsystem: Lipopolysaccharide biosynthesis

- L-cysteate(1-) + H+ → CO2 + Taurine in the cytosol. 3-Sulfoalanine Carboxy-Lyase (EC 4.1.1.15, 4.1.1.29), encoded by HMPREF9973_RS01390.
- L-arginine + Taurine ⇌ Ornithine + Taurocyamine in the cytosol. L-arginine:taurine amidinotransferase, encoded by WP_002484454.1 or HMPREF9973_RS05900.
Subsystem: Taurine and hypotaurine metabolism

- Protein serine ⇌ [Protein]-D-serine in the cytosol. [Protein]-L-serine epimerase, encoded by HMPREF9973_RS06320 or racE [WP_001830094.1].
- ATP + Protein histidine → ADP + H+ + Protein N-pros-phosphohistidine in the cytosol. ATP:protein-L-histidine N(pi)-phosphotransferase, encoded by EQW00_RS05755 [WP_001830869.1] or HMPREF9973_RS07785.
Subsystem: Histone phosphorylation

- cis-2-Methyl-5-isopropylhexa-2,5-dienal + H2O + NAD+ ⇌ cis-2-Methyl-5-isopropylhexa-2,5-dienoic acid + 2 H+ + NADH in the cytosol. cis-2-Methyl-5-isopropylhexa-2,5-dienal dehydrogenase, encoded by HMPREF9973_RS07545 or EQW00_RS07295 [WP_001831123.1].
- H2O + NAD+ + trans-2-Methyl-5-isopropylhexa-2,5-dienal ⇌ 2 H+ + NADH + trans-2-Methyl-5-isopropylhexa-2,5-dienoic acid in the cytosol. trans-2-Methyl-5-isopropylhexa-2,5-dienal dehydrogenase, encoded by EQW00_RS07295 [WP_001831123.1] or HMPREF9973_RS07545.
Subsystem: Limonene and pinene degradation

- H2O + N-Methyl-2-oxoglutaramate ⇌ 2-Oxoglutarate + methylammonium in the cytosol. N-Methyl-2-oxoglutaramate methylamidohydrolase, encoded by EQW00_RS04045 [WP_002440552.1].
Subsystem: Primary amine metabolism

- NADH + 2 Nitric oxide + 2 O2 → H+ + NAD+ + 2 Nitrate in the cytosol. nitric oxide dioxygenase (EC 1.14.12.17), encoded by 979221.3.819_88.peg.
- NADPH + 2 Nitric oxide + 2 O2 → H+ + NADP+ + 2 Nitrate in the cytosol. nitric oxide dioxygenase (EC 1.14.12.17), encoded by 979221.3.819_88.peg.
Subsystem: Nitrogen metabolism

- (Z)-Phenylacetaldehyde oxime ⇌ Benzyl cyanide + H2O in the cytosol. (Z)-phenylacetaldehyde-oxime hydro-lyase, encoded by alr [WP_002457107.1] or EQW00_RS03815 [WP_001829764.1] or EQW00_RS07270 [WP_001831203.1] or HMPREF9973_RS08570.
Subsystem: Cyanoamino acid metabolism

- ATP + Lipoate ⇌ lipoyl-AMP(1-) + Diphosphate in the cytosol. RE1944 (EC 2.3.1.65), encoded by HMPREF9973_RS03955.
Subsystem: Lipoate metabolism

- 1,2-Dehydroreticulinium + NADPH ⇌ NADP+ + (R)-Reticuline in the cytosol. (R)-reticuline:NADP+ oxidoreductase, encoded by WP_002470347.1.
- S-Adenosyl-L-methionine + Phospholipid olefinic fatty acid ⇌ S-Adenosyl-L-homocysteine + H+ + Phospholipid methylene fatty acid in the cytosol. S-Adenosyl-L-methionine:unsaturated-phospholipid methyltransferase, encoded by EQW00_RS06880 [WP_001831089.1] or HMPREF9973_RS12165.
Subsystem: Isoquinoline alkaloid biosynthesis

- ATP + Dephospho-CoA + H+ ⇌ Adenine + 2-(5-triphosphoribosyl)-3-dephospho-CoA in the cytosol. triphosphoribosyl-dephospho-CoA synthase, encoded by HMPREF9973_RS11145 or upp [WP_001829916.1] or HMPREF9973_RS08395.
- H2O + Peptide-L-methionine + Oxidized thioredoxin ⇌ Peptide-L-methionine (R)-S-oxide + Reduced thioredoxin in the cytosol. Peptide-methionine thioredoxin-disulfide S-oxidoreductase, encoded by HMPREF9973_RS02540.
Subsystem: Others